filtered-Reactions.tbl (DriesClose/Validation-PaRMMoSaHN): methylerythritol phosphate pathway I
Organism: an organism or community that the file does not name
11 reactions and 8 genes.

1. CTP: 2-C-Methyl-D-erythritol 4-phosphate cytidylyltransferase, EC 2.7.7.60
   CTP + 2-C-methyl-D-erythritol4-phosphate ⇌ PPi + 4--cytidine5-diphospho-2-C-methyl-D-erythritol  (cytosol)
   Genes: BCPNCO_02405

2. ATP:4-(Cytidine 5'-diphospho)-2-C-methyl-D-erythritol 2-phosphotransferase, EC 2.7.1.148
   ATP + 4--cytidine5-diphospho-2-C-methyl-D-erythritol → H+ + ADP + 2-phospho-4--cytidine5-diphospho-2-C-methyl-D-erythritol  (cytosol)
   Genes: BCPNCO_14845

3. 2-Phospho-4-(cytidine 5'-diphospho)-2-C-methyl-D-erythritol CMP-lyase (cyclizing), EC 4.6.1.12
   2-phospho-4--cytidine5-diphospho-2-C-methyl-D-erythritol → CMP + 2-C-methyl-D-erythritol2-4-cyclodiphosphate  (cytosol)
   Genes: BCPNCO_02405

4. 2C-methyl-D-erythritol 2,4 cyclodiphosphate dehydratase, EC 1.17.7.3
   H+ + NADH + 2-C-methyl-D-erythritol2-4-cyclodiphosphate → H2O + NAD + 1-Hydroxy-2-methyl-2-butenyl 4-diphosphate  (cytosol)
   Genes: BCPNCO_09280

5. isopentenyl-diphosphate:NAD(P)+ oxidoreductase, EC 1.17.7.4, 1.17.1.2
   H+ + NADPH + 1-Hydroxy-2-methyl-2-butenyl 4-diphosphate → H2O + NADP + Isopentenyldiphosphate  (cytosol)
   Genes: BCPNCO_09520 or BCPNCO_09525

6. dimethyallyl diphosphate:NADP+ oxidoreductase, EC 1.17.7.4, 1.17.1.2
   H+ + NADPH + 1-Hydroxy-2-methyl-2-butenyl 4-diphosphate → H2O + NADP + DMAPP  (cytosol)
   Genes: BCPNCO_09520 or BCPNCO_09525

7. 1-hydroxy-2-methyl-2-(E)-butenyl 4-diphosphate reductase (dmpp), EC 1.17.7.4, 1.17.1.2
   H2O + NAD + DMAPP → H+ + NADH + 1-Hydroxy-2-methyl-2-butenyl 4-diphosphate  (cytosol)
   Genes: BCPNCO_09520 or BCPNCO_09525

8. isopentenyl-diphosphate:NAD+ oxidoreductase, EC 1.17.7.4, 1.17.1.2
   H+ + NADH + 1-Hydroxy-2-methyl-2-butenyl 4-diphosphate → H2O + NAD + Isopentenyldiphosphate  (cytosol)
   Genes: BCPNCO_09520 or BCPNCO_09525

9. (E)-4-hydroxy-3-methylbut-2-enyl-diphosphate synthase, EC 1.17.7.3
   2 H+ + 2-C-methyl-D-erythritol2-4-cyclodiphosphate + 2 Reducedferredoxin → H2O + 1-Hydroxy-2-methyl-2-butenyl 4-diphosphate + 2 Oxidizedferredoxin  (cytosol)
   Genes: BCPNCO_09280

10. 1-Deoxy-D-xylulose-5-phosphate pyruvate-lyase (carboxylating), EC 2.2.1.7, 4.1.3.37
   H+ + Pyruvate + Glyceraldehyde3-phosphate → CO2 + 1-deoxy-D-xylulose5-phosphate  (cytosol)
   Genes: BCPNCO_10670 or BCPNCO_19650

11. 1-Deoxy-D-xylulose-5-phosphate isomeroreductase, EC 1.1.1.267
   NADP + 2-C-methyl-D-erythritol4-phosphate ⇌ H+ + NADPH + 1-deoxy-D-xylulose5-phosphate  (cytosol)
   Genes: BCPNCO_09270

Genes: BCPNCO_02405, BCPNCO_14845, BCPNCO_10670, BCPNCO_19650, BCPNCO_09270, BCPNCO_09520, BCPNCO_09525, BCPNCO_09280